AGORA2 Streptococcus pneumoniae Hungary19A 6: Galactose metabolism
Organism: Streptococcus pneumoniae Hungary19A 6
10 reactions and 12 genes.

reaction | equation | compartment | EC | gene rule | PMID
6PGALSZ: 6-phospho-beta-galactosidase | H2O + Lactose 6-phosphate ⇌ 6-Phospho-D-galactose + D-glucose | cytosol | 3.2.1.85 | - | -
6PGALSZ2i: 6-phospho-beta-galactosidase | H2O + Lactose 6-phosphate ⇌ 6-Phospho-D-galactose + beta D-glucose | cytosol | 3.2.1.85 | SPH_RS02850 or SPH_RS06315 | -
GAL6PI: galactose-6-phosphate isomerase | 6-Phospho-D-galactose ⇌ D-Tagatose 6-phosphate | cytosol | 5.3.1.26 | SPH_RS06350 or SPH_RS06345 | -
LACZ: b-galactosidase | H2O + Lactose → D-Galactose + D-glucose | cytosol | 3.2.1.23 | SPH_RS00795 or SPH_RS03605 | -
GALK: Galactokinase | ATP + D-Galactose → ADP + D-galactopyranose 1-phosphate + H+ | cytosol | 2.7.1.6 | SPH_RS09615 | -
GALT: Galactose-1-Phosphate Uridylyltransferase | D-galactopyranose 1-phosphate + H+ + UTP ⇌ Diphosphate + UDP-D-galactose(2-) | cytosol | 2.7.7.10, 2.7.7.64 | SPH_RS09610 | -
UDPG4E: UDPglucose 4-Epimerase | UDPglucose ⇌ UDP-D-galactose(2-) | cytosol | 5.1.3.2 | SPH_RS08350 or SPH_RS09680 | -
UGLT: UDPglucose-Hexose-1-Phosphate Uridylyltransferase | D-galactopyranose 1-phosphate + UDPglucose ⇌ D-Glucose 1-phosphate + UDP-D-galactose(2-) | cytosol | 2.7.7.12 | - | -
GALU: UTP-Glucose-1-Phosphate Uridylyltransferase | D-Glucose 1-phosphate + H+ + UTP ⇌ Diphosphate + UDPglucose | cytosol | 2.7.7.9 | SPH_RS11165 | -
TGBPA: Tagatose-bisphosphate aldolase | D-Tagatose 1,6-biphosphate ⇌ Dihydroxyacetone phosphate + Glyceraldehyde 3-phosphate | cytosol | 4.1.2.40 | SPH_RS06335 | -